lane122s000605_bin.3.p (franciscozorrilla/soil_auxo): Transport, Inner Membrane
Organism: an organism or community that the file does not name
132 reactions and 65 genes.
The model file names no subsystems; reactions are grouped by the subsystem or pathway that their identifiers have in BiGG, VMH, KEGG or MetaCyc, so a group may be only a fragment of its pathway.

1. 1,2 diacylglycerol transport via flipping (periplasm to cytoplasm, n-C14:0)
   1,2-Diacyl-sn-glycerol (ditetradecanoyl, n-C14:0) [periplasm] -> 1,2-Diacyl-sn-glycerol (ditetradecanoyl, n-C14:0) [cytosol]

2. 1,2 diacylglycerol transport via flipping (periplasm to cytoplasm, n-C14:1)
   1,2-Diacyl-sn-glycerol (ditetradec-7-enoyl, n-C14:1) [periplasm] -> 1,2-Diacyl-sn-glycerol (ditetradec-7-enoyl, n-C14:1) [cytosol]

3. 1,2 diacylglycerol transport via flipping (periplasm to cytoplasm, n-C16:0)
   1,2-Diacyl-sn-glycerol (dihexadecanoyl, n-C16:0) [periplasm] -> 1,2-Diacyl-sn-glycerol (dihexadecanoyl, n-C16:0) [cytosol]

4. 1,2 diacylglycerol transport via flipping (periplasm to cytoplasm, n-C18:0)
   1,2-Diacyl-sn-glycerol (dioctadecanoyl, n-C18:0) [periplasm] -> 1,2-Diacyl-sn-glycerol (dioctadecanoyl, n-C18:0) [cytosol]

5. 1,2 diacylglycerol transport via flipping (periplasm to cytoplasm, n-C18:1)
   1,2-Diacyl-sn-glycerol (dioctadec-11-enoyl, n-C18:1) [periplasm] -> 1,2-Diacyl-sn-glycerol (dioctadec-11-enoyl, n-C18:1) [cytosol]

6. 2 5 diketo D gluconate transport via proton symport  reversible  periplasm
   2,5-diketo-D-gluconate [periplasm] + H+ [periplasm] -> 2,5-diketo-D-gluconate [cytosol] + H+ [cytosol]

7. 2-Acyl-sn-glycero-3-phosphatidate (n-C16:1) transporter via facilitated diffusion (periplasm)
   2-hexadec-9-enoyl-sn-glycerol 3-phosphate [periplasm] -> 2-hexadec-9-enoyl-sn-glycerol 3-phosphate [cytosol]

8. 2-Acyl-sn-glycero-3-phosphoethanolamine (n-C12:0) transporter via facilitated diffusion (periplasm)
   2-Acyl-sn-glycero-3-phosphoethanolamine (n-C12:0) [periplasm] -> 2-Acyl-sn-glycero-3-phosphoethanolamine (n-C12:0) [cytosol]

9. 2-Acyl-sn-glycero-3-phosphoethanolamine (n-C14:0) transporter via facilitated diffusion (periplasm)
   2-Acyl-sn-glycero-3-phosphoethanolamine (n-C14:0) [periplasm] -> 2-Acyl-sn-glycero-3-phosphoethanolamine (n-C14:0) [cytosol]

10. 2-Acyl-sn-glycero-3-phosphoethanolamine (n-C14:1) transporter via facilitated diffusion (periplasm)
   2-Acyl-sn-glycero-3-phosphoethanolamine (n-C14:1) [periplasm] -> 2-Acyl-sn-glycero-3-phosphoethanolamine (n-C14:1) [cytosol]

11. 2-Acyl-sn-glycero-3-phosphoethanolamine (n-C16:0) transporter via facilitated diffusion (periplasm)
   2-Acyl-sn-glycero-3-phosphoethanolamine (n-C16:0) [periplasm] -> 2-Acyl-sn-glycero-3-phosphoethanolamine (n-C16:0) [cytosol]

12. 2-Acyl-sn-glycero-3-phosphoethanolamine (n-C16:1) transporter via facilitated diffusion (periplasm)
   2-Acyl-sn-glycero-3-phosphoethanolamine (n-C16:1) [periplasm] -> 2-Acyl-sn-glycero-3-phosphoethanolamine (n-C16:1) [cytosol]

13. 2-Acyl-sn-glycero-3-phosphoethanolamine (n-C18:0) transporter via facilitated diffusion (periplasm)
   2-Acyl-sn-glycero-3-phosphoethanolamine (n-C18:0) [periplasm] -> 2-Acyl-sn-glycero-3-phosphoethanolamine (n-C18:0) [cytosol]

14. 2-Acyl-sn-glycero-3-phosphoethanolamine (n-C18:1) transporter via facilitated diffusion (periplasm)
   2-Acyl-sn-glycero-3-phosphoethanolamine (n-C18:1) [periplasm] -> 2-Acyl-sn-glycero-3-phosphoethanolamine (n-C18:1) [cytosol]

15. 2-Acyl-sn-glycero-3-phosphoglycerol (n-C12:0) transporter via facilitated diffusion (periplasm)
   2-Acyl-sn-glycero-3-phosphoglycerol (n-C12:0) [periplasm] -> 2-Acyl-sn-glycero-3-phosphoglycerol (n-C12:0) [cytosol]

16. 2-Acyl-sn-glycero-3-phosphoglycerol (n-C14:0) transporter via facilitated diffusion (periplasm)
   2-Acyl-sn-glycero-3-phosphoglycerol (n-C14:0) [periplasm] -> 2-Acyl-sn-glycero-3-phosphoglycerol (n-C14:0) [cytosol]

17. 2-Acyl-sn-glycero-3-phosphoglycerol (n-C14:1) transporter via facilitated diffusion (periplasm)
   2-Acyl-sn-glycero-3-phosphoglycerol (n-C14:1) [periplasm] -> 2-Acyl-sn-glycero-3-phosphoglycerol (n-C14:1) [cytosol]

18. 2-Acyl-sn-glycero-3-phosphoglycerol (n-C16:0) transporter via facilitated diffusion (periplasm)
   2-Acyl-sn-glycero-3-phosphoglycerol (n-C16:0) [periplasm] -> 2-Acyl-sn-glycero-3-phosphoglycerol (n-C16:0) [cytosol]

19. 2-Acyl-sn-glycero-3-phosphoglycerol (n-C16:1) transporter via facilitated diffusion (periplasm)
   2-Acyl-sn-glycero-3-phosphoglycerol (n-C16:1) [periplasm] -> 2-Acyl-sn-glycero-3-phosphoglycerol (n-C16:1) [cytosol]

20. 2-Acyl-sn-glycero-3-phosphoglycerol (n-C18:0) transporter via facilitated diffusion (periplasm)
   2-Acyl-sn-glycero-3-phosphoglycerol (n-C18:0) [periplasm] -> 2-Acyl-sn-glycero-3-phosphoglycerol (n-C18:0) [cytosol]

21. 2-Acyl-sn-glycero-3-phosphoglycerol (n-C18:1) transporter via facilitated diffusion (periplasm)
   2-Acyl-sn-glycero-3-phosphoglycerol (n-C18:1) [periplasm] -> 2-Acyl-sn-glycero-3-phosphoglycerol (n-C18:1) [cytosol]

22. Acetate reversible transport via proton symport (periplasm)
   Acetate [periplasm] + H+ [periplasm] -> Acetate [cytosol] + H+ [cytosol]

23. D-alanyl-D-alanine (DalaDala) transport via ABC system (periplasm)
   D-Alanyl-D-alanine [periplasm] + ATP [cytosol] + H2O [cytosol] -> ADP [cytosol] + D-Alanyl-D-alanine [cytosol] + H+ [cytosol] + Phosphate [cytosol]
   Genes: (NODE_1381_length_1853_cov_1_662162_3 and NODE_1541_length_1685_cov_1_115050_2 and NODE_347_length_4207_cov_1_373608_4) or (NODE_1174_length_2061_cov_1_691532_1 and NODE_1381_length_1853_cov_1_662162_3 and NODE_1541_length_1685_cov_1_115050_2 and NODE_347_length_4207_cov_1_373608_4) or (NODE_1024_length_2271_cov_1_151778_3 and NODE_191_length_5217_cov_1_021790_2 and NODE_205_length_5169_cov_2_322467_3 and NODE_2127_length_631_cov_0_716606_1 and NODE_65_length_7502_cov_2_619663_4) or (NODE_1201_length_2024_cov_1_549563_2 and NODE_161_length_5604_cov_1_437127_2 and NODE_161_length_5604_cov_1_437127_4 and NODE_2127_length_631_cov_0_716606_1 and NODE_48_length_8040_cov_2_037925_6)

24. L-arginine transport via ABC system (periplasm), EC 3.6.3.21
   L-Arginine [periplasm] + ATP [cytosol] + H2O [cytosol] -> ADP [cytosol] + L-Arginine [cytosol] + H+ [cytosol] + Phosphate [cytosol]
   Genes: NODE_1716_length_1475_cov_1_104435_1 or NODE_458_length_3709_cov_1_466685_1 or (NODE_458_length_3709_cov_1_466685_1 and NODE_570_length_3289_cov_1_473225_2)

25. L-aspartate transport via ABC system (periplasm), EC 3.6.3.21
   L-Aspartate [periplasm] + ATP [cytosol] + H2O [cytosol] -> ADP [cytosol] + L-Aspartate [cytosol] + H+ [cytosol] + Phosphate [cytosol]
   Genes: NODE_1012_length_2291_cov_1_182475_2 or (NODE_1012_length_2291_cov_1_182475_2 and NODE_1716_length_1475_cov_1_104435_1)

26. Butanesulfonate transport via ABC system (periplasm)
   ATP [cytosol] + Butanesulfonate [periplasm] + H2O [cytosol] -> ADP [cytosol] + Butanesulfonate [cytosol] + H+ [cytosol] + Phosphate [cytosol]
   Genes: NODE_35_length_8736_cov_1_831389_6

27. Benzoate transport in via proton symport (periplasm)
   Benzoate [periplasm] + H+ [periplasm] -> Benzoate [cytosol] + H+ [cytosol]

28. L-Cysteinylglycine (Cys-Gly) transport via ABC system (periplasm)
   ATP [cytosol] + Cys Gly [periplasm] + H2O [cytosol] -> ADP [cytosol] + Cys Gly [cytosol] + H+ [cytosol] + Phosphate [cytosol]
   Genes: (NODE_1024_length_2271_cov_1_151778_3 and NODE_191_length_5217_cov_1_021790_2 and NODE_205_length_5169_cov_2_322467_3 and NODE_2127_length_631_cov_0_716606_1 and NODE_65_length_7502_cov_2_619663_4) or (NODE_1201_length_2024_cov_1_549563_2 and NODE_161_length_5604_cov_1_437127_2 and NODE_161_length_5604_cov_1_437127_4 and NODE_2127_length_631_cov_0_716606_1 and NODE_48_length_8040_cov_2_037925_6)

29. CO2 transporter via diffusion (periplasm)
   CO2 [periplasm] <-> CO2 [cytosol]
   Genes: none (spontaneous)

30. Copper transport via ABC system (periplasm), EC 3.6.3.4
   ATP [cytosol] + Copper [periplasm] + H2O [cytosol] -> ADP [cytosol] + Copper [cytosol] + H+ [cytosol] + Phosphate [cytosol]
   Genes: NODE_659_length_3011_cov_2_483981_1 and NODE_659_length_3011_cov_2_483981_2

31. Ethanesulfonate transport via ABC system (periplasm)
   ATP [cytosol] + Ethanesulfonate [periplasm] + H2O [cytosol] -> ADP [cytosol] + Ethanesulfonate [cytosol] + H+ [cytosol] + Phosphate [cytosol]
   Genes: NODE_35_length_8736_cov_1_831389_6

32. Ethanol reversible transport via diffusion (periplasm)
   Ethanol [periplasm] <-> Ethanol [cytosol]
   Genes: none (spontaneous)

33. Fatty-acid--CoA ligase (butanoate transport via vectoral Co-A coupling)
   ATP [cytosol] + Butyrate (n-C4:0) [periplasm] + CoA [cytosol] + H+ [periplasm] -> AMP [cytosol] + Butanoyl-CoA [cytosol] + H+ [cytosol] + Diphosphate [cytosol]

34. Fatty-acid--CoA ligase (isovalerate transport via vectoral Co-A coupling)
   3-Methylbutanoic acid [periplasm] + ATP [cytosol] + CoA [cytosol] + H+ [periplasm] -> AMP [cytosol] + H+ [cytosol] + Isovaleryl-CoA [cytosol] + Diphosphate [cytosol]

35. Fatty-acid--CoA ligase (pentanoate / valerate transport via vectoral Co-A coupling)
   ATP [cytosol] + CoA [cytosol] + H+ [periplasm] + Pentanoate [periplasm] -> AMP [cytosol] + H+ [cytosol] + Diphosphate [cytosol] + Pentanoyl-CoA [cytosol]

36. Iron (III) transport via ABC system (GTP) (periplasm)
   Iron (Fe3+) [periplasm] + GTP [cytosol] + H2O [cytosol] -> Iron (Fe3+) [cytosol] + GDP [cytosol] + H+ [cytosol] + Phosphate [cytosol]
   Genes: NODE_8_length_12280_cov_1_890683_11

37. Enterochelin transport2 via ABC system periplasm
   ATP [cytosol] + Enterochelin [cytosol] + H2O [cytosol] -> ADP [cytosol] + Enterochelin [periplasm] + H+ [cytosol] + Phosphate [cytosol]
   Genes: NODE_1192_length_2035_cov_1_129213_1

38. Enterochelin transport (secretion)
   Enterochelin [cytosol] + H+ [periplasm] -> Enterochelin [periplasm] + H+ [cytosol]
   Genes: NODE_1140_length_2097_cov_1_561881_2 or NODE_330_length_4269_cov_1_044609_3

39. Formamide transport
   Formamide [cytosol] <-> Formamide [periplasm]

40. Sn-glycerol-3-phosphocholine transport via ABC system (periplasm)
   ATP [cytosol] + Sn-Glycero-3-phosphocholine [periplasm] + H2O [cytosol] -> ADP [cytosol] + Sn-Glycero-3-phosphocholine [cytosol] + H+ [cytosol] + Phosphate [cytosol]
   Genes: NODE_1633_length_1581_cov_0_883644_1

41. Sn-glycerol-3-phosphoethanolamine transport via ABC system (periplasm)
   ATP [cytosol] + Sn-Glycero-3-phosphoethanolamine [periplasm] + H2O [cytosol] -> ADP [cytosol] + Sn-Glycero-3-phosphoethanolamine [cytosol] + H+ [cytosol] + Phosphate [cytosol]
   Genes: NODE_1633_length_1581_cov_0_883644_1

42. Sn-glycerol-3-phosphoglycerol transport via ABC system (periplasm)
   ATP [cytosol] + Glycerophosphoglycerol [periplasm] + H2O [cytosol] -> ADP [cytosol] + Glycerophosphoglycerol [cytosol] + H+ [cytosol] + Phosphate [cytosol]
   Genes: NODE_1633_length_1581_cov_0_883644_1

43. D-galactose transport via ABC system (periplasm), EC 3.6.3.17
   ATP [cytosol] + D-Galactose [periplasm] + H2O [cytosol] -> ADP [cytosol] + D-Galactose [cytosol] + H+ [cytosol] + Phosphate [cytosol]
   Genes: NODE_2196_length_569_cov_0_912602_1

44. D-glucose transport via ABC system (periplasm), EC 3.6.3.17
   ATP [cytosol] + D-Glucose [periplasm] + H2O [cytosol] -> ADP [cytosol] + D-Glucose [cytosol] + H+ [cytosol] + Phosphate [cytosol]
   Genes: NODE_2196_length_569_cov_0_912602_1

45. L-glutamine transport via ABC system (periplasm), EC 3.6.3.21
   ATP [cytosol] + L-Glutamine [periplasm] + H2O [cytosol] -> ADP [cytosol] + L-Glutamine [cytosol] + H+ [cytosol] + Phosphate [cytosol]
   Genes: NODE_425_length_3797_cov_1_257258_2

46. L-glutamate transport via ABC system (periplasm), EC 3.6.3.21
   ATP [cytosol] + L-Glutamate [periplasm] + H2O [cytosol] -> ADP [cytosol] + L-Glutamate [cytosol] + H+ [cytosol] + Phosphate [cytosol]
   Genes: NODE_1012_length_2291_cov_1_182475_2 or (NODE_1012_length_2291_cov_1_182475_2 and NODE_1716_length_1475_cov_1_104435_1)

47. Sn-Glycerol 2-phosphate transport via ABC system (periplasm)
   ATP [cytosol] + Glycerol 2-phosphate [periplasm] + H2O [cytosol] -> ADP [cytosol] + Glycerol 2-phosphate [cytosol] + H+ [cytosol] + Phosphate [cytosol]
   Genes: NODE_1633_length_1581_cov_0_883644_1

48. Sn-Glycerol 3-phosphate transport via ABC system (periplasm), EC 3.6.3.20
   ATP [cytosol] + Glycerol 3-phosphate [periplasm] + H2O [cytosol] -> ADP [cytosol] + Glycerol 3-phosphate [cytosol] + H+ [cytosol] + Phosphate [cytosol]
   Genes: NODE_1633_length_1581_cov_0_883644_1

49. Glycerol transport via channel (periplasm)
   Glycerol [cytosol] <-> Glycerol [periplasm]
   Genes: none (spontaneous)

50. H2O transport via diffusion (periplasm)
   H2O [periplasm] <-> H2O [cytosol]
   Genes: NODE_204_length_5177_cov_0_891765_4 (can also be spontaneous)

51. Hydrogen transport diffusion (periplasm)
   Hydrogen [periplasm] <-> Hydrogen [cytosol]
   Genes: none (spontaneous)

52. 3-hydroxycinnamic acid transport via proton symport, reversible (periplasm)
   3-hydroxycinnamic acid [periplasm] + H+ [periplasm] -> 3-hydroxycinnamic acid [cytosol] + H+ [cytosol]
   Genes: NODE_1601_length_1621_cov_1_779793_1

53. Mercury  Hg2  transport via diffusion  periplasm to cytoplasm
   Mercury charged 2 [periplasm] -> Mercury charged 2 [cytosol]

54. 3-(3-hydroxyphenyl)propionate transport via proton symport, reversible (periplasm)
   3-(3-hydroxy-phenyl)propionate [periplasm] + H+ [periplasm] -> 3-(3-hydroxy-phenyl)propionate [cytosol] + H+ [cytosol]
   Genes: NODE_1601_length_1621_cov_1_779793_1

55. L-isoleucine transport via ABC system (periplasm)
   ATP [cytosol] + H2O [cytosol] + L-Isoleucine [periplasm] -> ADP [cytosol] + H+ [cytosol] + L-Isoleucine [cytosol] + Phosphate [cytosol]
   Genes: (NODE_1320_length_1912_cov_1_879019_2 and NODE_62_length_7519_cov_2_053480_7) or (NODE_1016_length_2282_cov_1_530612_1 and NODE_519_length_3489_cov_2_018171_2 and NODE_62_length_7519_cov_2_053480_7 and NODE_702_length_2891_cov_1_665601_2) or (NODE_1320_length_1912_cov_1_879019_2 and NODE_2088_length_686_cov_1_198686_1 and NODE_62_length_7519_cov_2_053480_7 and NODE_702_length_2891_cov_1_665601_2) or (NODE_215_length_5076_cov_1_553111_3 and NODE_519_length_3489_cov_2_018171_2 and NODE_62_length_7519_cov_2_053480_7 and NODE_702_length_2891_cov_1_665601_2) or (NODE_1320_length_1912_cov_1_879019_1 and NODE_215_length_5076_cov_1_553111_3 and NODE_519_length_3489_cov_2_018171_2 and NODE_62_length_7519_cov_2_053480_6 and NODE_62_length_7519_cov_2_053480_7)

56. Indole transport via proton symport, irreversible (periplasm)
   H+ [periplasm] + Indole [periplasm] -> H+ [cytosol] + Indole [cytosol]
   Genes: NODE_124_length_6073_cov_2_008672_2 or (NODE_1009_length_2292_cov_0_947630_2 and NODE_124_length_6073_cov_2_008672_2) or (NODE_1103_length_2150_cov_1_493970_1 and NODE_124_length_6073_cov_2_008672_2)

57. Isethionate transport via ABC system (periplasm)
   ATP [cytosol] + H2O [cytosol] + Isethionic acid [periplasm] -> ADP [cytosol] + H+ [cytosol] + Isethionic acid [cytosol] + Phosphate [cytosol]
   Genes: NODE_35_length_8736_cov_1_831389_6

58. Lactose transport via proton aniport (periplasm)
   H+ [periplasm] + Lactose [cytosol] -> H+ [cytosol] + Lactose [periplasm]

59. L-leucine transport via ABC system (periplasm)
   ATP [cytosol] + H2O [cytosol] + L-Leucine [periplasm] -> ADP [cytosol] + H+ [cytosol] + L-Leucine [cytosol] + Phosphate [cytosol]
   Genes: (NODE_1320_length_1912_cov_1_879019_2 and NODE_62_length_7519_cov_2_053480_7) or (NODE_1016_length_2282_cov_1_530612_1 and NODE_519_length_3489_cov_2_018171_2 and NODE_62_length_7519_cov_2_053480_7 and NODE_702_length_2891_cov_1_665601_2) or (NODE_1320_length_1912_cov_1_879019_2 and NODE_2088_length_686_cov_1_198686_1 and NODE_62_length_7519_cov_2_053480_7 and NODE_702_length_2891_cov_1_665601_2) or (NODE_215_length_5076_cov_1_553111_3 and NODE_519_length_3489_cov_2_018171_2 and NODE_62_length_7519_cov_2_053480_7 and NODE_702_length_2891_cov_1_665601_2) or (NODE_1320_length_1912_cov_1_879019_1 and NODE_215_length_5076_cov_1_553111_3 and NODE_519_length_3489_cov_2_018171_2 and NODE_62_length_7519_cov_2_053480_6 and NODE_62_length_7519_cov_2_053480_7)

60. Maltohexaose transport via ABC system (periplasm)
   ATP [cytosol] + H2O [cytosol] + Maltohexaose [periplasm] -> ADP [cytosol] + H+ [cytosol] + Maltohexaose [cytosol] + Phosphate [cytosol]
   Genes: (NODE_1512_length_1721_cov_1_027372_1 and NODE_1633_length_1581_cov_0_883644_1) or (NODE_1512_length_1721_cov_1_027372_1 and NODE_1704_length_1490_cov_1_242038_1)

61. Methanol reversible transport via diffusion (periplasm)
   Methanol [periplasm] <-> Methanol [cytosol]
   Genes: none (spontaneous)

62. L-methionine transport via ABC system (periplasm)
   ATP [cytosol] + H2O [cytosol] + L-Methionine [periplasm] -> ADP [cytosol] + H+ [cytosol] + L-Methionine [cytosol] + Phosphate [cytosol]
   Genes: NODE_2050_length_752_cov_2_391111_1

63. Magnesium transport in via proton symport (periplasm)
   H+ [periplasm] + Magnesium [periplasm] -> H+ [cytosol] + Magnesium [cytosol]
   Genes: NODE_311_length_4357_cov_1_811682_1

64. Methanesulfonate transport via ABC system (periplasm)
   ATP [cytosol] + H2O [cytosol] + Methanesulfonate [periplasm] -> ADP [cytosol] + H+ [cytosol] + Methanesulfonate [cytosol] + Phosphate [cytosol]
   Genes: NODE_35_length_8736_cov_1_831389_6

65. Ornithine transport via ABC system (periplasm), EC 3.6.3.21
   ATP [cytosol] + H2O [cytosol] + Ornithine [periplasm] -> ADP [cytosol] + H+ [cytosol] + Ornithine [cytosol] + Phosphate [cytosol]
   Genes: NODE_1716_length_1475_cov_1_104435_1

66. Phosphatidate transport via ABC system (n-C12:0, periplasm)
   ATP [cytosol] + H2O [cytosol] + 1,2-didodecanoyl-sn-glycerol 3-phosphate [cytosol] -> ADP [cytosol] + H+ [cytosol] + 1,2-didodecanoyl-sn-glycerol 3-phosphate [periplasm] + Phosphate [cytosol]
   Genes: NODE_577_length_3273_cov_0_950563_1

67. Phosphatidate transport via ABC system (n-C14:0, periplasm)
   ATP [cytosol] + H2O [cytosol] + 1,2-ditetradecanoyl-sn-glycerol 3-phosphate [cytosol] -> ADP [cytosol] + H+ [cytosol] + 1,2-ditetradecanoyl-sn-glycerol 3-phosphate [periplasm] + Phosphate [cytosol]
   Genes: NODE_577_length_3273_cov_0_950563_1

68. Phosphatidate transport via ABC system (n-C14:1, periplasm)
   ATP [cytosol] + H2O [cytosol] + 1,2-ditetradec-7-enoyl-sn-glycerol 3-phosphate [cytosol] -> ADP [cytosol] + H+ [cytosol] + 1,2-ditetradec-7-enoyl-sn-glycerol 3-phosphate [periplasm] + Phosphate [cytosol]
   Genes: NODE_577_length_3273_cov_0_950563_1

69. Phosphatidate transport via ABC system (n-C16:0, periplasm)
   ATP [cytosol] + H2O [cytosol] + 1,2-dihexadecanoyl-sn-glycerol 3-phosphate [cytosol] -> ADP [cytosol] + H+ [cytosol] + 1,2-dihexadecanoyl-sn-glycerol 3-phosphate [periplasm] + Phosphate [cytosol]
   Genes: NODE_577_length_3273_cov_0_950563_1

70. Phosphatidate transport via ABC system (n-C16:1, periplasm)
   ATP [cytosol] + H2O [cytosol] + 1,2-dihexadec-9-enoyl-sn-glycerol 3-phosphate [cytosol] -> ADP [cytosol] + H+ [cytosol] + 1,2-dihexadec-9-enoyl-sn-glycerol 3-phosphate [periplasm] + Phosphate [cytosol]
   Genes: NODE_577_length_3273_cov_0_950563_1

71. Phosphatidate transport via ABC system (n-C18:0, periplasm)
   ATP [cytosol] + H2O [cytosol] + 1,2-dioctadecanoyl-sn-glycerol 3-phosphate [cytosol] -> ADP [cytosol] + H+ [cytosol] + 1,2-dioctadecanoyl-sn-glycerol 3-phosphate [periplasm] + Phosphate [cytosol]
   Genes: NODE_577_length_3273_cov_0_950563_1

72. Phosphatidate transport via ABC system (n-C18:1, periplasm)
   ATP [cytosol] + H2O [cytosol] + 1,2-dioctadec-11-enoyl-sn-glycerol 3-phosphate [cytosol] -> ADP [cytosol] + H+ [cytosol] + 1,2-dioctadec-11-enoyl-sn-glycerol 3-phosphate [periplasm] + Phosphate [cytosol]
   Genes: NODE_577_length_3273_cov_0_950563_1

73. Phosphatidylethanolamine transport via ABC system (n-C12:0, periplasm)
   ATP [cytosol] + H2O [cytosol] + Phosphatidylethanolamine (didodecanoyl, n-C12:0) [cytosol] -> ADP [cytosol] + H+ [cytosol] + Phosphatidylethanolamine (didodecanoyl, n-C12:0) [periplasm] + Phosphate [cytosol]
   Genes: NODE_577_length_3273_cov_0_950563_1

74. Phosphatidylethanolamine transport via ABC system (n-C14:0, periplasm)
   ATP [cytosol] + H2O [cytosol] + Phosphatidylethanolamine (ditetradecanoyl, n-C14:0) [cytosol] -> ADP [cytosol] + H+ [cytosol] + Phosphatidylethanolamine (ditetradecanoyl, n-C14:0) [periplasm] + Phosphate [cytosol]
   Genes: NODE_577_length_3273_cov_0_950563_1

75. Phosphatidylethanolamine transport via ABC system (n-C14:1, periplasm)
   ATP [cytosol] + H2O [cytosol] + Phosphatidylethanolamine (ditetradec-7-enoyl, n-C14:1) [cytosol] -> ADP [cytosol] + H+ [cytosol] + Phosphatidylethanolamine (ditetradec-7-enoyl, n-C14:1) [periplasm] + Phosphate [cytosol]
   Genes: NODE_577_length_3273_cov_0_950563_1

76. Phosphatidylethanolamine transport via ABC system (n-C16:0, periplasm)
   ATP [cytosol] + H2O [cytosol] + Phosphatidylethanolamine (dihexadecanoyl, n-C16:0) [cytosol] -> ADP [cytosol] + H+ [cytosol] + Phosphatidylethanolamine (dihexadecanoyl, n-C16:0) [periplasm] + Phosphate [cytosol]
   Genes: NODE_577_length_3273_cov_0_950563_1

77. Phosphatidylethanolamine transport via ABC system (n-C16:1, periplasm)
   ATP [cytosol] + H2O [cytosol] + Phosphatidylethanolamine (dihexadec-9enoyl, n-C16:1) [cytosol] -> ADP [cytosol] + H+ [cytosol] + Phosphatidylethanolamine (dihexadec-9enoyl, n-C16:1) [periplasm] + Phosphate [cytosol]
   Genes: NODE_577_length_3273_cov_0_950563_1

78. Phosphatidylethanolamine transport via ABC system (n-C18:0, periplasm)
   ATP [cytosol] + H2O [cytosol] + Phosphatidylethanolamine (dioctadecanoyl, n-C18:0) [cytosol] -> ADP [cytosol] + H+ [cytosol] + Phosphatidylethanolamine (dioctadecanoyl, n-C18:0) [periplasm] + Phosphate [cytosol]
   Genes: NODE_577_length_3273_cov_0_950563_1

79. Phosphatidylethanolamine transport via ABC system (n-C18:1, periplasm)
   ATP [cytosol] + H2O [cytosol] + Phosphatidylethanolamine (dioctadec-11-enoyl, n-C18:1) [cytosol] -> ADP [cytosol] + H+ [cytosol] + Phosphatidylethanolamine (dioctadec-11-enoyl, n-C18:1) [periplasm] + Phosphate [cytosol]
   Genes: NODE_577_length_3273_cov_0_950563_1

80. Phosphatidylglycerol transport via ABC system (n-C12:0, periplasm)
   ATP [cytosol] + H2O [cytosol] + Phosphatidylglycerol (didodecanoyl, n-C12:0) [cytosol] -> ADP [cytosol] + H+ [cytosol] + Phosphatidylglycerol (didodecanoyl, n-C12:0) [periplasm] + Phosphate [cytosol]
   Genes: NODE_577_length_3273_cov_0_950563_1

81. Phosphatidylglycerol transport via ABC system (n-C14:0, periplasm)
   ATP [cytosol] + H2O [cytosol] + Phosphatidylglycerol (ditetradecanoyl, n-C14:0) [cytosol] -> ADP [cytosol] + H+ [cytosol] + Phosphatidylglycerol (ditetradecanoyl, n-C14:0) [periplasm] + Phosphate [cytosol]
   Genes: NODE_577_length_3273_cov_0_950563_1

82. Phosphatidylglycerol transport via ABC system (n-C14:1, periplasm)
   ATP [cytosol] + H2O [cytosol] + Phosphatidylglycerol (ditetradec-7-enoyl, n-C14:1) [cytosol] -> ADP [cytosol] + H+ [cytosol] + Phosphatidylglycerol (ditetradec-7-enoyl, n-C14:1) [periplasm] + Phosphate [cytosol]
   Genes: NODE_577_length_3273_cov_0_950563_1

83. Phosphatidylglycerol transport via ABC system (n-C16:0, periplasm)
   ATP [cytosol] + H2O [cytosol] + Phosphatidylglycerol (dihexadecanoyl, n-C16:0) [cytosol] -> ADP [cytosol] + H+ [cytosol] + Phosphatidylglycerol (dihexadecanoyl, n-C16:0) [periplasm] + Phosphate [cytosol]
   Genes: NODE_577_length_3273_cov_0_950563_1

84. Phosphatidylglycerol transport via ABC system (n-C16:1, periplasm)
   ATP [cytosol] + H2O [cytosol] + Phosphatidylglycerol (dihexadec-9-enoyl, n-C16:1) [cytosol] -> ADP [cytosol] + H+ [cytosol] + Phosphatidylglycerol (dihexadec-9-enoyl, n-C16:1) [periplasm] + Phosphate [cytosol]
   Genes: NODE_577_length_3273_cov_0_950563_1

85. Phosphatidylglycerol transport via ABC system (n-C18:0, periplasm)
   ATP [cytosol] + H2O [cytosol] + Phosphatidylglycerol (dioctadecanoyl, n-C18:0) [cytosol] -> ADP [cytosol] + H+ [cytosol] + Phosphatidylglycerol (dioctadecanoyl, n-C18:0) [periplasm] + Phosphate [cytosol]
   Genes: NODE_577_length_3273_cov_0_950563_1

86. Phosphatidylglycerol transport via ABC system (n-C18:1, periplasm)
   ATP [cytosol] + H2O [cytosol] + Phosphatidylglycerol (dioctadec-11-enoyl, n-C18:1) [cytosol] -> ADP [cytosol] + H+ [cytosol] + Phosphatidylglycerol (dioctadec-11-enoyl, n-C18:1) [periplasm] + Phosphate [cytosol]
   Genes: NODE_577_length_3273_cov_0_950563_1

87. Phosphatidylglycerophosphate transport via ABC system (n-C12:0, periplasm)
   ATP [cytosol] + H2O [cytosol] + Phosphatidylglycerophosphate (didodecanoyl, n-C12:0) [cytosol] -> ADP [cytosol] + H+ [cytosol] + Phosphatidylglycerophosphate (didodecanoyl, n-C12:0) [periplasm] + Phosphate [cytosol]
   Genes: NODE_577_length_3273_cov_0_950563_1

88. Phosphatidylglycerophosphate transport via ABC system (n-C14:0, periplasm)
   ATP [cytosol] + H2O [cytosol] + Phosphatidylglycerophosphate (ditetradecanoyl, n-C14:0) [cytosol] -> ADP [cytosol] + H+ [cytosol] + Phosphatidylglycerophosphate (ditetradecanoyl, n-C14:0) [periplasm] + Phosphate [cytosol]
   Genes: NODE_577_length_3273_cov_0_950563_1

89. Phosphatidylglycerophosphate transport via ABC system (n-C14:1, periplasm)
   ATP [cytosol] + H2O [cytosol] + Phosphatidylglycerophosphate (ditetradec-7-enoyl, n-C14:1) [cytosol] -> ADP [cytosol] + H+ [cytosol] + Phosphatidylglycerophosphate (ditetradec-7-enoyl, n-C14:1) [periplasm] + Phosphate [cytosol]
   Genes: NODE_577_length_3273_cov_0_950563_1

90. Phosphatidylglycerophosphate transport via ABC system (n-C16:0, periplasm)
   ATP [cytosol] + H2O [cytosol] + Phosphatidylglycerophosphate (dihexadecanoyl, n-C16:0) [cytosol] -> ADP [cytosol] + H+ [cytosol] + Phosphatidylglycerophosphate (dihexadecanoyl, n-C16:0) [periplasm] + Phosphate [cytosol]
   Genes: NODE_577_length_3273_cov_0_950563_1

91. Phosphatidylglycerophosphate transport via ABC system (n-C16:1, periplasm)
   ATP [cytosol] + H2O [cytosol] + Phosphatidylglycerophosphate (dihexadec-9-enoyl, n-C16:1) [cytosol] -> ADP [cytosol] + H+ [cytosol] + Phosphatidylglycerophosphate (dihexadec-9-enoyl, n-C16:1) [periplasm] + Phosphate [cytosol]
   Genes: NODE_577_length_3273_cov_0_950563_1

92. Phosphatidylglycerophosphate transport via ABC system (n-C18:0, periplasm)
   ATP [cytosol] + H2O [cytosol] + Phosphatidylglycerophosphate (dioctadecanoyl, n-C18:0) [cytosol] -> ADP [cytosol] + H+ [cytosol] + Phosphatidylglycerophosphate (dioctadecanoyl, n-C18:0) [periplasm] + Phosphate [cytosol]
   Genes: NODE_577_length_3273_cov_0_950563_1

93. Phosphatidylglycerophosphate transport via ABC system (n-C18:1, periplasm)
   ATP [cytosol] + H2O [cytosol] + Phosphatidylglycerophosphate (dioctadec-11-enoyl, n-C18:1) [cytosol] -> ADP [cytosol] + H+ [cytosol] + Phosphatidylglycerophosphate (dioctadec-11-enoyl, n-C18:1) [periplasm] + Phosphate [cytosol]
   Genes: NODE_577_length_3273_cov_0_950563_1

94. Inorganic diphosphatase (one proton translocation) (periplasm), EC 3.6.1.1
   H2O [cytosol] + Diphosphate [cytosol] -> H+ [periplasm] + 2 Phosphate [cytosol]
   Genes: NODE_407_length_3914_cov_1_815741_3

95. H+/Propionate symporter (periplasm)
   H+ [periplasm] + Propionate (n-C3:0) [periplasm] -> H+ [cytosol] + Propionate (n-C3:0) [cytosol]

96. Propanol transport in via proton symport (periplasm)
   H+ [periplasm] + 1-Propanol [periplasm] -> H+ [cytosol] + 1-Propanol [cytosol]

97. L-Prolinylglycine (Pro-Gly) transport via ABC system (periplasm)
   ATP [cytosol] + H2O [cytosol] + L-Prolinylglycine [periplasm] -> ADP [cytosol] + H+ [cytosol] + Phosphate [cytosol] + L-Prolinylglycine [cytosol]
   Genes: (NODE_1024_length_2271_cov_1_151778_3 and NODE_191_length_5217_cov_1_021790_2 and NODE_205_length_5169_cov_2_322467_3 and NODE_2127_length_631_cov_0_716606_1 and NODE_65_length_7502_cov_2_619663_4) or (NODE_1201_length_2024_cov_1_549563_2 and NODE_161_length_5604_cov_1_437127_2 and NODE_161_length_5604_cov_1_437127_4 and NODE_2127_length_631_cov_0_716606_1 and NODE_48_length_8040_cov_2_037925_6)

98. Putrescine transport via ABC system (periplasm), EC 3.6.3.31
   ATP [cytosol] + H2O [cytosol] + Putrescine [periplasm] -> ADP [cytosol] + H+ [cytosol] + Phosphate [cytosol] + Putrescine [cytosol]
   Genes: (NODE_14_length_11306_cov_1_755989_12 and NODE_751_length_2745_cov_0_924663_3) or (NODE_14_length_11306_cov_1_755989_12 and NODE_2267_length_524_cov_1_592841_1 and NODE_425_length_3797_cov_1_257258_2) or (NODE_14_length_11306_cov_1_755989_12 and NODE_425_length_3797_cov_1_257258_2 and NODE_751_length_2745_cov_0_924663_3)

99. Pyruvate reversible transport via proton symport (periplasm)
   H+ [periplasm] + Pyruvate [periplasm] -> H+ [cytosol] + Pyruvate [cytosol]

100. D-ribose transport via ABC system (periplasm), EC 3.6.3.17
   ATP [cytosol] + H2O [cytosol] + D-Ribose [periplasm] -> ADP [cytosol] + H+ [cytosol] + Phosphate [cytosol] + D-Ribose [cytosol]
   Genes: NODE_2196_length_569_cov_0_912602_1

101. Salmochelin S4 transport via ABC system periplasm
   ATP [cytosol] + H2O [cytosol] + Salmochelin-S4 [cytosol] -> ADP [cytosol] + H+ [cytosol] + Phosphate [cytosol] + Salmochelin-S4 [periplasm]
   Genes: NODE_1192_length_2035_cov_1_129213_1

102. Sulfite transport via ABC system (periplasm)
   ATP [cytosol] + H2O [cytosol] + Sulfite [periplasm] -> ADP [cytosol] + H+ [cytosol] + Phosphate [cytosol] + Sulfite [cytosol]
   Genes: NODE_2155_length_603_cov_0_642586_1 and NODE_425_length_3797_cov_1_257258_2

103. Sulfoacetate transport via ABC system (periplasm)
   ATP [cytosol] + H2O [cytosol] + Sulfoacetate [periplasm] -> ADP [cytosol] + H+ [cytosol] + Phosphate [cytosol] + Sulfoacetate [cytosol]
   Genes: NODE_35_length_8736_cov_1_831389_6

104. Taurine transport via ABC system (periplasm), EC 3.6.3.36
   ATP [cytosol] + H2O [cytosol] + Taurine [periplasm] -> ADP [cytosol] + H+ [cytosol] + Phosphate [cytosol] + Taurine [cytosol]
   Genes: NODE_35_length_8736_cov_1_831389_6

105. L-threonine transport via ABC system (periplasm)
   ATP [cytosol] + H2O [cytosol] + L-Threonine [periplasm] -> ADP [cytosol] + H+ [cytosol] + Phosphate [cytosol] + L-Threonine [cytosol]
   Genes: (NODE_1320_length_1912_cov_1_879019_2 and NODE_62_length_7519_cov_2_053480_7) or (NODE_1016_length_2282_cov_1_530612_1 and NODE_519_length_3489_cov_2_018171_2 and NODE_62_length_7519_cov_2_053480_7 and NODE_702_length_2891_cov_1_665601_2) or (NODE_1320_length_1912_cov_1_879019_2 and NODE_2088_length_686_cov_1_198686_1 and NODE_62_length_7519_cov_2_053480_7 and NODE_702_length_2891_cov_1_665601_2) or (NODE_215_length_5076_cov_1_553111_3 and NODE_519_length_3489_cov_2_018171_2 and NODE_62_length_7519_cov_2_053480_7 and NODE_702_length_2891_cov_1_665601_2)

106. Toluene transport in via proton symport
   H+ [periplasm] + Toluene [periplasm] -> H+ [cytosol] + Toluene [cytosol]

107. Toluene transport via diffusion
   Toluene [periplasm] -> Toluene [cytosol]

108. L-valine transport via ABC system (periplasm)
   ATP [cytosol] + H2O [cytosol] + L-Valine [periplasm] -> ADP [cytosol] + H+ [cytosol] + Phosphate [cytosol] + L-Valine [cytosol]
   Genes: (NODE_1320_length_1912_cov_1_879019_2 and NODE_62_length_7519_cov_2_053480_7) or (NODE_1016_length_2282_cov_1_530612_1 and NODE_519_length_3489_cov_2_018171_2 and NODE_62_length_7519_cov_2_053480_7 and NODE_702_length_2891_cov_1_665601_2) or (NODE_1320_length_1912_cov_1_879019_2 and NODE_2088_length_686_cov_1_198686_1 and NODE_62_length_7519_cov_2_053480_7 and NODE_702_length_2891_cov_1_665601_2) or (NODE_215_length_5076_cov_1_553111_3 and NODE_519_length_3489_cov_2_018171_2 and NODE_62_length_7519_cov_2_053480_7 and NODE_702_length_2891_cov_1_665601_2) or (NODE_1320_length_1912_cov_1_879019_1 and NODE_215_length_5076_cov_1_553111_3 and NODE_519_length_3489_cov_2_018171_2 and NODE_62_length_7519_cov_2_053480_6 and NODE_62_length_7519_cov_2_053480_7)

109. L-alanine transport via ABC system (periplasm)
   L-Alanine [periplasm] + ATP [cytosol] + H2O [cytosol] -> ADP [cytosol] + L-Alanine [cytosol] + H+ [cytosol] + Phosphate [cytosol]
   Genes: (NODE_1320_length_1912_cov_1_879019_2 and NODE_62_length_7519_cov_2_053480_7) or (NODE_1016_length_2282_cov_1_530612_1 and NODE_519_length_3489_cov_2_018171_2 and NODE_62_length_7519_cov_2_053480_7 and NODE_702_length_2891_cov_1_665601_2) or (NODE_1320_length_1912_cov_1_879019_2 and NODE_2088_length_686_cov_1_198686_1 and NODE_62_length_7519_cov_2_053480_7 and NODE_702_length_2891_cov_1_665601_2)

110. L-alanine export via facilited diffusion
   L-Alanine [cytosol] -> L-Alanine [periplasm]

111. L-arabinose transport via ABC system (periplasm), EC 3.6.3.17
   L-Arabinose [periplasm] + ATP [cytosol] + H2O [cytosol] -> ADP [cytosol] + L-Arabinose [cytosol] + H+ [cytosol] + Phosphate [cytosol]
   Genes: NODE_2196_length_569_cov_0_912602_1

112. L-arabinose transport via proton antiport (periplasm)
   L-Arabinose [cytosol] + H+ [periplasm] -> L-Arabinose [periplasm] + H+ [cytosol]

113. Cadmium (Cd+2) transport out via proton antiport (periplasm)
   Cadmium [cytosol] + H+ [periplasm] + Potassium [periplasm] -> Cadmium [periplasm] + H+ [cytosol] + Potassium [cytosol]
   Genes: (NODE_434_length_3777_cov_1_290541_4 and NODE_436_length_3763_cov_1_887412_4) or (NODE_434_length_3777_cov_1_290541_3 and NODE_434_length_3777_cov_1_290541_4 and NODE_555_length_3353_cov_1_503663_2)

114. Ammonium transport out via K+ antiport (periplasm)
   Potassium [cytosol] + Ammonium [periplasm] -> Potassium [periplasm] + Ammonium [cytosol]
   Genes: NODE_379_length_4056_cov_1_060568_2

115. Cobalt transport out via proton antiporter (periplasm)
   Co2+ [cytosol] + H+ [periplasm] + Potassium [periplasm] -> Co2+ [periplasm] + H+ [cytosol] + Potassium [cytosol]
   Genes: (NODE_434_length_3777_cov_1_290541_4 and NODE_436_length_3763_cov_1_887412_4) or (NODE_434_length_3777_cov_1_290541_3 and NODE_434_length_3777_cov_1_290541_4 and NODE_555_length_3353_cov_1_503663_2)

116. Iron(II) transport out via antiport (periplasm)
   Fe2+ [cytosol] + H+ [periplasm] + Potassium [periplasm] -> Fe2+ [periplasm] + H+ [cytosol] + Potassium [cytosol]
   Genes: (NODE_434_length_3777_cov_1_290541_4 and NODE_436_length_3763_cov_1_887412_4) or (NODE_434_length_3777_cov_1_290541_3 and NODE_434_length_3777_cov_1_290541_4 and NODE_555_length_3353_cov_1_503663_2)

117. Iron (II) transport via ABC system (GTP) (periplasm)
   Fe2+ [periplasm] + GTP [cytosol] + H2O [cytosol] -> Fe2+ [cytosol] + GDP [cytosol] + H+ [cytosol] + Phosphate [cytosol]
   Genes: NODE_8_length_12280_cov_1_890683_11

118. Nickel transport out via antiport (periplasm)
   H+ [periplasm] + Potassium [periplasm] + Nickel [cytosol] -> H+ [cytosol] + Potassium [cytosol] + Nickel [periplasm]
   Genes: (NODE_434_length_3777_cov_1_290541_4 and NODE_436_length_3763_cov_1_887412_4) or (NODE_434_length_3777_cov_1_290541_3 and NODE_434_length_3777_cov_1_290541_4 and NODE_555_length_3353_cov_1_503663_2)

119. Zinc transport out via antiport (periplasm)
   H+ [periplasm] + Potassium [periplasm] + Zinc [cytosol] -> H+ [cytosol] + Potassium [cytosol] + Zinc [periplasm]
   Genes: (NODE_434_length_3777_cov_1_290541_4 and NODE_436_length_3763_cov_1_887412_4) or (NODE_434_length_3777_cov_1_290541_3 and NODE_434_length_3777_cov_1_290541_4 and NODE_555_length_3353_cov_1_503663_2)

120. Choline transport via ABC system (periplasm)
   ATP [cytosol] + Choline [periplasm] + H2O [cytosol] -> ADP [cytosol] + Choline [cytosol] + H+ [cytosol] + Phosphate [cytosol]
   Genes: NODE_570_length_3289_cov_1_473225_2

121. Choline transport via proton antiport (periplasm)
   Choline [cytosol] + H+ [periplasm] -> Choline [periplasm] + H+ [cytosol]

122. Chromate transport via ABC system (periplasm)
   ATP [cytosol] + Chromate [periplasm] + H2O [cytosol] -> ADP [cytosol] + Chromate [cytosol] + H+ [cytosol] + Phosphate [cytosol]
   Genes: NODE_2155_length_603_cov_0_642586_1 and NODE_425_length_3797_cov_1_257258_2

123. Chromate transport out via proton antiport (cytoplasm to periplasm)
   Chromate [cytosol] + H+ [periplasm] -> Chromate [periplasm] + H+ [cytosol]
   Genes: NODE_1739_length_1427_cov_2_200000_2 and NODE_991_length_2312_cov_1_048322_4

124. D-arabinose transport via ABC system (periplasm)
   D Arabinose [periplasm] + ATP [cytosol] + H2O [cytosol] -> ADP [cytosol] + D Arabinose [cytosol] + H+ [cytosol] + Phosphate [cytosol]
   Genes: NODE_2196_length_569_cov_0_912602_1

125. D-arabinose transport via proton antiport (periplasm)
   D Arabinose [cytosol] + H+ [periplasm] -> D Arabinose [periplasm] + H+ [cytosol]

126. Formate transport via proton symport (uptake only, periplasm)
   Formate [periplasm] + H+ [periplasm] -> Formate [cytosol] + H+ [cytosol]
   Genes: NODE_2001_length_874_cov_1_387704_2

127. Formate transport via diffusion (cytoplasm to periplasm)
   Formate [cytosol] -> Formate [periplasm]
   Genes: NODE_2001_length_874_cov_1_387704_2

128. Oxalate:Formate antiporter (periplasm)
   Formate [cytosol] + Oxalate [periplasm] <-> Formate [periplasm] + Oxalate [cytosol]
   Genes: NODE_1215_length_2012_cov_1_202067_3

129. Glutathione export via ABC system (cytoplasm to periplasm)
   ATP [cytosol] + Reduced glutathione [cytosol] + H2O [cytosol] -> ADP [cytosol] + Reduced glutathione [periplasm] + H+ [cytosol] + Phosphate [cytosol]
   Genes: NODE_577_length_3273_cov_0_950563_1

130. Reduced glutathione via ABC system (periplasm)
   ATP [cytosol] + Reduced glutathione [periplasm] + H2O [cytosol] -> ADP [cytosol] + Reduced glutathione [cytosol] + H+ [cytosol] + Phosphate [cytosol]
   Genes: (NODE_1047_length_2234_cov_2_105239_3 and NODE_1473_length_1766_cov_1_040853_2 and NODE_256_length_4773_cov_1_826235_2 and NODE_627_length_3126_cov_1_561496_3) or (NODE_1381_length_1853_cov_1_662162_3 and NODE_1473_length_1766_cov_1_040853_2 and NODE_256_length_4773_cov_1_826235_2 and NODE_627_length_3126_cov_1_561496_3)

131. L-lysine transport via ABC system (periplasm), EC 3.6.3.21
   ATP [cytosol] + H2O [cytosol] + L-Lysine [periplasm] -> ADP [cytosol] + H+ [cytosol] + L-Lysine [cytosol] + Phosphate [cytosol]
   Genes: NODE_1716_length_1475_cov_1_104435_1

132. L-lysine transport out via proton antiport (cytoplasm to periplasm)
   H+ [periplasm] + L-Lysine [cytosol] -> H+ [cytosol] + L-Lysine [periplasm]
   Genes: NODE_416_length_3849_cov_1_645811_4

Genes: NODE_1381_length_1853_cov_1_662162_3, NODE_1541_length_1685_cov_1_115050_2, NODE_347_length_4207_cov_1_373608_4, NODE_1174_length_2061_cov_1_691532_1, NODE_1024_length_2271_cov_1_151778_3, NODE_191_length_5217_cov_1_021790_2, NODE_205_length_5169_cov_2_322467_3, NODE_2127_length_631_cov_0_716606_1, NODE_65_length_7502_cov_2_619663_4, NODE_1201_length_2024_cov_1_549563_2, NODE_161_length_5604_cov_1_437127_2, NODE_161_length_5604_cov_1_437127_4, NODE_48_length_8040_cov_2_037925_6, NODE_1320_length_1912_cov_1_879019_2, NODE_62_length_7519_cov_2_053480_7, NODE_1016_length_2282_cov_1_530612_1, NODE_519_length_3489_cov_2_018171_2, NODE_702_length_2891_cov_1_665601_2, NODE_2088_length_686_cov_1_198686_1, NODE_2196_length_569_cov_0_912602_1, NODE_1716_length_1475_cov_1_104435_1, NODE_458_length_3709_cov_1_466685_1, NODE_570_length_3289_cov_1_473225_2, NODE_1012_length_2291_cov_1_182475_2, NODE_35_length_8736_cov_1_831389_6, NODE_434_length_3777_cov_1_290541_4, NODE_436_length_3763_cov_1_887412_4, NODE_434_length_3777_cov_1_290541_3, NODE_555_length_3353_cov_1_503663_2, NODE_2155_length_603_cov_0_642586_1, NODE_425_length_3797_cov_1_257258_2, NODE_1739_length_1427_cov_2_200000_2, NODE_991_length_2312_cov_1_048322_4, NODE_659_length_3011_cov_2_483981_1, NODE_659_length_3011_cov_2_483981_2, NODE_8_length_12280_cov_1_890683_11, NODE_1192_length_2035_cov_1_129213_1, NODE_1140_length_2097_cov_1_561881_2, NODE_330_length_4269_cov_1_044609_3, NODE_2001_length_874_cov_1_387704_2, NODE_1633_length_1581_cov_0_883644_1, NODE_577_length_3273_cov_0_950563_1, NODE_1047_length_2234_cov_2_105239_3, NODE_1473_length_1766_cov_1_040853_2, NODE_256_length_4773_cov_1_826235_2, NODE_627_length_3126_cov_1_561496_3, NODE_204_length_5177_cov_0_891765_4, NODE_1601_length_1621_cov_1_779793_1, NODE_215_length_5076_cov_1_553111_3, NODE_1320_length_1912_cov_1_879019_1, NODE_62_length_7519_cov_2_053480_6, NODE_124_length_6073_cov_2_008672_2, NODE_1009_length_2292_cov_0_947630_2, NODE_1103_length_2150_cov_1_493970_1, NODE_416_length_3849_cov_1_645811_4, NODE_1512_length_1721_cov_1_027372_1, NODE_1704_length_1490_cov_1_242038_1, NODE_2050_length_752_cov_2_391111_1, NODE_311_length_4357_cov_1_811682_1, NODE_379_length_4056_cov_1_060568_2, NODE_1215_length_2012_cov_1_202067_3, NODE_407_length_3914_cov_1_815741_3, NODE_14_length_11306_cov_1_755989_12, NODE_751_length_2745_cov_0_924663_3, NODE_2267_length_524_cov_1_592841_1